Model Exported from COBRA Toolbox (computer-aided-biotech/iMN22HE): Alanine and Aspartate Metabolism
Organism: an organism or community that the file does not name
9 reactions and 12 genes.

1. L-Alanine:NAD+ oxidoreductase (deaminating), EC 1.4.1.1
   L-Alanine + NAD+ + H2O <=> Pyruvate + Ammonium + NADH + H+  (cytosol)
   Genes: ANME2D_RS14405
   Rhea 18405, 18406; KEGG R00396; MetaNetX MNXR154530

2. aspartate transaminase, EC 2.6.1.1
   L-Glutamate + Oxaloacetate <=> 2-Oxoglutarate + L-Aspartate  (cytosol)
   Genes: ANME2D_RS08380 or ANME2D_RS05600 or ANME2D_RS07885 or ANME2D_RS03200
   Rhea 21824, 21825; KEGG R00355; MetaNetX MNXR192556

3. argininosuccinate synthase, EC 6.3.4.5
   L-Aspartate + ATP + L-Citrulline <=> H+ + AMP + N(omega)-(L-Arginino)succinate + Diphosphate  (cytosol)
   Genes: ANME2D_RS05565
   Rhea 10932, 10933; KEGG R01954; MetaNetX MNXR138060

4. argininosuccinate lyase, EC 4.3.2.1
   N(omega)-(L-Arginino)succinate <=> L-Arginine + Fumarate  (cytosol)
   Genes: ANME2D_RS01360
   Rhea 24020, 24021; KEGG R01086; MetaNetX MNXR138059

5. adenylosuccinate lyase, EC 4.3.2.2
   N6-(1,2-Dicarboxyethyl)-AMP <=> AMP + Fumarate  (cytosol)
   Genes: ANME2D_RS00280
   Rhea 16853, 16854; KEGG R01083; MetaNetX MNXR190613

6. L-Aspartase, EC 4.3.1.1
   L-Aspartate <=> Ammonium + Fumarate  (cytosol)
   Genes: ANME2D_RS00300
   Rhea 16601, 16602; KEGG R00490; MetaNetX MNXR96099

7. adenylosuccinate synthase, EC 6.3.4.4
   L-Aspartate + GTP + IMP <=> 2 H+ + N6-(1,2-Dicarboxyethyl)-AMP + GDP + Phosphate  (cytosol)
   Genes: ANME2D_RS03615
   Rhea 15753, 15754; KEGG R01135; MetaNetX MNXR192666

8. aspartate carbamoyltransferase, EC 2.1.3.2
   L-Aspartate + Carbamoyl phosphate <=> H+ + Phosphate + N-Carbamoyl-L-aspartate  (cytosol)
   Genes: ANME2D_RS01840 or ANME2D_RS01835
   Rhea 20013, 20014; KEGG R01397; MetaNetX MNXR192558

9. aspartate 1 decarboxylase, EC 4.1.1.11, 4.1.1.15
   H+ + L-Aspartate <=> beta-Alanine + CO2  (cytosol)
   Rhea 19497, 19498; KEGG R00489; MetaNetX MNXR96077

Genes: ANME2D_RS14405, ANME2D_RS08380, ANME2D_RS05600, ANME2D_RS07885, ANME2D_RS03200, ANME2D_RS05565, ANME2D_RS01360, ANME2D_RS03615, ANME2D_RS00280, ANME2D_RS00300, ANME2D_RS01840, ANME2D_RS01835